1292.160 (emmamglass/PATHGENN): Glycerophospholipid metabolism
Organism: Staphylococcus warneri
15 reactions and 20 genes.
The model file names no subsystems; reactions are grouped by the subsystem or pathway that their identifiers have in BiGG, VMH, KEGG or MetaCyc, so a group may be only a fragment of its pathway.
Identifiers like swa:A284_08225 are KEGG genes, often of other species, which seem to stand in for this genome's matching genes.

- Glycerophosphoethanolamine + H2O => Aminoethanol + H+ + Glycerol-3-phosphate in the cytosol. Glycerophosphodiester phosphodiesterase (Glycerophosphoethanolamine) (EC 3.1.4.2, 3.1.4.46), encoded by swa:A284_08225 or swa:A284_08920 or sdo:SD1155_10615 or bcf:bcf_13095 or swa:A284_08925.
- CTP + Glycerol-3-phosphate <=> CDPglycerol + PPi in the cytosol. CTP:sn-glycerol-3-phosphate cytidylyltransferase (EC 2.7.7.39), encoded by sdo:SD1155_05980.
- FAD + Glycerol-3-phosphate <=> FADH2 + Glycerone-phosphate in the cytosol. RXN-6841 (EC 1.1.5.3, 1.1.99.5), encoded by sdo:SD1155_08670.
- NAD + Glycerol-3-phosphate <=> NADH + H+ + Glycerone-phosphate in the cytosol. 1.1.1.8-RXN (EC 1.1.1.94), encoded by swa:A284_06310.
- NADP + Glycerol-3-phosphate <=> NADPH + H+ + Glycerone-phosphate in the cytosol. Glycerol-3-Phosphate Dehydrogenase (Nad(P)+)-(Nadp) (EC 1.1.1.94), encoded by swa:A284_06310.
- Geranylgeranyl diphosphate + Glycerol-3-phosphate => sn-3-O-(Geranylgeranyl)glycerol 1-phosphate + PPi + H+ in the cytosol. Geranylgeranyl Diphosphate:Sn-Glyceryl Phosphate Geranylgeranyltransferase (EC 2.5.1.41), encoded by afu:AF_0403.
- Glycerol-3-phosphate + CDP-diacylglycerol <=> CMP + H+ + Phosphatidylglycerophosphate in the cytosol. CDPdiacylglycerol:sn-glycerol-3-phosphate 3-phosphatidyltransferase (EC 2.7.8.5), encoded by sdo:SD1155_08580.
- Phosphatidylglycerophosphate + H2O <=> Phosphate + Phosphatidylglycerol in the cytosol. Phosphatidylglycerophosphate phosphohydrolase (EC 3.1.3.27), encoded by pit:PIN17_A0288.
- 2 Phosphatidylglycerol <=> Cardiolipin + Glycerol in the cytosol. cardiolipin synthase (EC 2.7.8.-), encoded by xph:XppCFBP6546_13635 or swa:A284_04025 or swa:A284_07045.
- H2O + Phosphatidylethanolamine <=> H+ + Aminoethanol + 1,2-diacyl-sn-glycerol 3-phosphate in the cytosol. Phosphatidylethanolamine phosphatidohydrolase (EC 3.1.4.4), encoded by fsi:Flexsi_0525.
- CTP + 1,2-diacyl-sn-glycerol 3-phosphate <=> CDP-diacylglycerol + PPi in the cytosol. CTP:phosphatidate cytidyltransferase (EC 2.7.7.41), encoded by swa:A284_07315.
- Lecithin + H2O <=> H+ + Choline + 1,2-diacyl-sn-glycerol 3-phosphate in the cytosol. Phosphatidylcholine phosphatidohydrolase (EC 3.1.4.4), encoded by fsi:Flexsi_0525.
- Acetylcholine + H2O <=> Acetate + H+ + Choline in the cytosol. Acetylcholine aectylhydrolase (EC 3.1.1.7, 3.1.1.8), encoded by lwa:SAMEA4504053_2929.
- Glycerophosphocholine + H2O => Choline + H+ + Glycerol-3-phosphate in the cytosol. Sn-Glycero-3-Phosphocholine Glycerophosphohydrolase (EC 3.1.4.2, 3.1.4.46), encoded by swa:A284_08225 or swa:A284_08920 or sdo:SD1155_10615 or bcf:bcf_13095 or swa:A284_08925.
- ps_BS + H+ <=> Phosphatidylethanolamine + CO2 in the cytosol. Phsophatidyl-L-serine carboxy-lyase (EC 4.1.1.65), encoded by lbl:LBL_1850 or tts:Ththe16_1193 or lst:LSS_02669.